1676614.3 (emmamglass/ProbioticsAndWomensHealth): Inositol phosphate metabolism
Organism: Xylanibacter rarus
5 reactions and 4 genes.
The model file names no subsystems; reactions are grouped by the subsystem or pathway that their identifiers have in BiGG, VMH, KEGG or MetaCyc, so a group may be only a fragment of its pathway.
Gene identifiers with a prefix, such as psac:PSM36_1243, appear to be sequence matches in KEGG and can belong to other species.

1. Scyllo-Inositol:Nad+ Oxidoreductase (rxn16800_c), EC 1.1.1.-, 1.1.1.370
   scyllo-Inositol + NAD <-> 2-Inosose + NADH + H+  (cytosol)
   Genes: psac:PSM36_1243

2. Inositol-1,3,4,5-Tetrakisphosphate 3-Phosphatase (rxn17854_c), EC 3.1.3.62
   Inositol 1,3,4,5-tetrakisphosphate + H2O <-> Ins(1,4,5)P3 + Phosphate  (cytosol)
   Genes: fpp:FPB0191_00112

3. 1D-myo-Inositol 1-phosphate phosphohydrolase (rxn30897_c), EC 3.1.3.25
   Inositol 1-phosphate + H2O -> L-Inositol + Phosphate  (cytosol)
   Genes: tar:TALC_01489

4. 1D-myo-Inositol 4-phosphate phosphohydrolase (rxn28169_c), EC 3.1.3.25
   Inositol 4-phosphate + H2O -> Phosphate + L-Inositol  (cytosol)
   Genes: tar:TALC_01489

5. Myo-Inositol-Hexaphosphate 3-Phosphohydrolase (rxn28543_c), EC 3.1.3.62, 3.1.3.8
   Phytate + H2O <-> Inositol 1,2,4,5,6-pentakisphosphate + Phosphate  (cytosol)
   Genes: nop:Nos7524_2967

Genes: psac:PSM36_1243, fpp:FPB0191_00112, tar:TALC_01489, nop:Nos7524_2967